Pyrimidine metabolism in Pseudomonas aeruginosa M18
Subsystem of Path2Models BMID000000142441, a genome-scale metabolic model of Pseudomonas aeruginosa M18. It holds 48 reactions and 44 genes.
The model assigns no subsystems; reactions are grouped by the KEGG pathway of their KEGG reaction, so a group may be only a fragment of its pathway. Arrows are two-way because the pipeline did not curate directions.

1. ATP:UMP phosphotransferase (MNXR56029_i), EC 2.7.4.14, 2.7.4.22, 2.7.4.25, 2.7.4.4
   UDP + ADP <=> ATP + UMP(2-)  (intracellular)
   Genes: PAM18_1292 or PAM18_1809

2. UMP:diphosphate phospho-alpha-D-ribosyltransferase (MNXR56037_i), EC 2.4.2.9
   uracil + 5-phosphoribosyl diphosphate <=> diphosphate(3-) + UMP(2-)  (intracellular)
   Genes: PAM18_0403 or PAM18_4743

3. Orotidine-5'-phosphate:diphosphate phospho-alpha-D-ribosyl-transferase (MNXR55810_i), EC 2.4.2.10
   orotate + 5-phosphoribosyl diphosphate <=> diphosphate(3-) + orotidine 5'-phosphate(3-)  (intracellular)
   Genes: PAM18_5451

4. orotidine-5'-phosphate carboxy-lyase (UMP-forming) (MNXR3967_i), EC 4.1.1.23
   H(+) + orotidine 5'-phosphate(3-) <=> CO(2) + UMP(2-)  (intracellular)
   Genes: PAM18_2087

5. Uridine 5'-monophosphate phosphohydrolase (MNXR3875_i), EC 3.1.3.1, 3.1.3.2, 3.1.3.25, 3.1.3.31, 3.1.3.5, 3.1.4.16
   H2O + UMP(2-) <=> uridine + phosphate  (intracellular)
   Genes: PAM18_1321

6. UDP-glucose glucophosphohydrolase (MNXR39729_i), EC 3.6.1.45, 3.6.1.8, 3.6.1.9
   H2O + UDP-D-glucose(2-) <=> 2 H(+) + UMP(2-) + alpha-D-glucose 1-phosphate(2-)  (intracellular)
   Genes: PAM18_4104

7. Uridine triphosphate pyrophosphohydrolase (MNXR3903_i), EC 3.1.3.31, 3.1.4.1, 3.6.1.19, 3.6.1.23, 3.6.1.8, 3.6.1.9
   H(+) + diphosphate(3-) + UMP(2-) <=> UTP (3-) + H2O  (intracellular)
   Genes: PAM18_4104 or PAM18_0386

8. UTP:RNA uridylyltransferase (MNXR59158_i), EC 2.7.7.48, 2.7.7.52, 2.7.7.6
   diphosphate(3-) + A 3'-phosphopolynucleotide <=> UTP (3-) + A 3'-phosphopolynucleotide  (intracellular)
   Genes: PAM18_0660 or PAM18_0661 or PAM18_0692 or PAM18_5457

9. polyribonucleotide:phosphate uridylyltransferase (MNXR59153_i), EC 2.7.7.8
   UDP + A 3'-phosphopolynucleotide <=> A 3'-phosphopolynucleotide + phosphate  (intracellular)
   Genes: PAM18_4848

10. CTP:RNA cytidylyltransferase (DNA-directed) (MNXR59157_i), EC 2.7.7.48, 2.7.7.6
   A 3'-phosphopolynucleotide + CTP(3-) <=> diphosphate(3-) + A 3'-phosphopolynucleotide  (intracellular)
   Genes: PAM18_0660 or PAM18_0661 or PAM18_0692 or PAM18_5457

11. polyribonucleotide:phosphate cytidylyltransferase (MNXR59155_i), EC 2.7.7.8
   CDP + A 3'-phosphopolynucleotide <=> A 3'-phosphopolynucleotide + phosphate  (intracellular)
   Genes: PAM18_4848

12. Deoxycytidine triphosphate:DNA deoxynucleotidyltransferase (DNA-directed) (MNXR14584_i), EC 2.7.7.7
   diphosphate(3-) + DNA <=> dCTP(3-) + DNA  (intracellular)
   Genes: PAM18_0002 or PAM18_0950 or PAM18_1106 or PAM18_1306 or PAM18_1739 or PAM18_2000 or PAM18_3228 or PAM18_3516 or PAM18_5614

13. 2'-Deoxyuridine 5'-triphosphate:oxydized-thioredoxin 2'-oxidoreductase (MNXR4649_i), EC 1.17.4.2
   thioredoxin + CTP(3-) <=> thioredoxin disulfide + H2O + dCTP(3-)  (intracellular)
   Genes: PAM18_3120

14. ATP:dCDP phosphotransferase (MNXR55764_i), EC 2.7.4.6
   H(+) + ATP + dCDP <=> dCTP(3-) + ADP  (intracellular)
   Genes: PAM18_1131

15. dCTP aminohydrolase (MNXR1475_i), EC 3.5.4.13, 3.5.4.14
   H(+) + H2O + dCTP(3-) <=> NH4(+) + dUTP(3-)  (intracellular)
   Genes: PAM18_1485

16. 2'-Deoxyuridine 5'-triphosphate:oxydized-thioredoxin 2'-oxidoreductase (MNXR4651_i), EC 1.17.4.2
   thioredoxin disulfide + H2O + dUTP(3-) <=> UTP (3-) + thioredoxin  (intracellular)
   Genes: PAM18_3120

17. 2'-Deoxyuridine 5'-diphosphate:oxidized-thioredoxin 2'-oxidoreductase (MNXR55892_i), EC 1.17.4.1
   thioredoxin + UDP <=> thioredoxin disulfide + H2O + dUDP  (intracellular)
   Genes: PAM18_3877 or PAM18_3878 or PAM18_5618

18. ATP:dUDP phosphotransferase (MNXR55763_i), EC 2.7.4.6
   H(+) + ATP + dUDP <=> dUTP(3-) + ADP  (intracellular)
   Genes: PAM18_1131

19. dUTP nucleotidohydrolase (MNXR1816_i), EC 3.6.1.19, 3.6.1.23
   H2O + dUTP(3-) <=> H(+) + diphosphate(3-) + dUMP  (intracellular)
   Genes: PAM18_5441 or PAM18_0386

20. ATP:dUMP phosphotransferase (MNXR56041_i), EC 2.7.4.14, 2.7.4.22, 2.7.4.25, 2.7.4.4, 2.7.4.9, 2.7.4.-
   dUDP + ADP <=> dUMP + ATP  (intracellular)
   Genes: PAM18_1999

21. 5,10-Methylenetetrahydrofolate:dUMP C-methyltransferase (MNXR5095_i), EC 2.1.1.45
   (6R)-5,10-methylenetetrahydrofolate + dUMP <=> dTMP + dihydrofolate(2-)  (intracellular)
   Genes: PAM18_0340

22. ATP:dTMP phosphotransferase (MNXR55303_i), EC 2.7.4.12, 2.7.4.9
   dTDP + ADP <=> dTMP + ATP  (intracellular)
   Genes: PAM18_1999

23. Thymidylate 5'-phosphohydrolase (MNXR3878_i), EC 3.1.3.35, 3.1.3.5
   H2O + dTMP <=> thymidine + phosphate  (intracellular)
   Genes: PAM18_1321

24. deoxythymidine triphosphate:DNA deoxynucleotidyltransferase (DNA-directed) (MNXR14585_i), EC 2.7.7.7
   diphosphate(3-) + DNA <=> dTTP(3-) + DNA  (intracellular)
   Genes: PAM18_0002 or PAM18_0950 or PAM18_1106 or PAM18_1306 or PAM18_1739 or PAM18_2000 or PAM18_3228 or PAM18_3516 or PAM18_5614

25. ATP:dTDP phosphotransferase (MNXR55761_i), EC 2.7.4.6
   H(+) + dTDP + ATP <=> dTTP(3-) + ADP  (intracellular)
   Genes: PAM18_1131

26. CTP diphosphohydrolase (diphosphate-forming) (MNXR3899_i), EC 3.6.1.-, 3.6.1.19, 3.6.1.8
   H2O + CTP(3-) <=> H(+) + diphosphate(3-) + CMP  (intracellular)
   Genes: PAM18_4104

27. NADPH:oxidized-thioredoxin oxidoreductase (MNXR5117_i), EC 1.6.4.5, 1.8.1.9
   H(+) + thioredoxin disulfide + NADPH <=> thioredoxin + NADP(+)  (intracellular)
   Genes: PAM18_2359 or PAM18_4191

28. 2'-Deoxycytidine diphosphate:oxidized-thioredoxin 2'-oxidoreductase (MNXR55890_i), EC 1.17.4.1
   thioredoxin + CDP <=> thioredoxin disulfide + H2O + dCDP  (intracellular)
   Genes: PAM18_3877 or PAM18_3878 or PAM18_5618

29. ATP:dCMP phosphotransferase (MNXR55188_i), EC 2.7.4.14, 2.7.4.25, 2.7.4.-
   dCDP + ADP <=> dCMP(2-) + ATP  (intracellular)
   Genes: PAM18_1809

30. 2'-Deoxycytidine 5'-monophosphate phosphohydrolase (MNXR3876_i), EC 3.1.3.-, 3.1.3.5
   H2O + dCMP(2-) <=> 2'-deoxycytidine + phosphate  (intracellular)
   Genes: PAM18_1321

31. dCDP nucleotidohydrolase (MNXR55753_i), EC 3.6.1.12, 3.6.1.15, 3.6.1.19, 3.6.1.6, 3.6.1.9
   H2O + dCDP <=> H(+) + dCMP(2-) + phosphate  (intracellular)
   Genes: PAM18_1809

32. ATP:UDP phosphotransferase (MNXR55759_i), EC 2.7.4.6
   H(+) + UDP + ATP <=> UTP (3-) + ADP  (intracellular)
   Genes: PAM18_1131

33. CTP aminohydrolase (MNXR1476_i), EC 3.5.4.13
   H(+) + H2O + CTP(3-) <=> UTP (3-) + NH4(+)  (intracellular)
   Genes: PAM18_1485

34. UTP:ammonia ligase (ADP-forming) (MNXR1317_i), EC 6.3.4.2
   2 H(+) + CTP(3-) + ADP + phosphate <=> UTP (3-) + NH4(+) + ATP  (intracellular)
   Genes: PAM18_1309

35. Cytosine aminohydrolase (MNXR1306_i), EC 3.5.4.1
   H(+) + H2O + cytosine <=> NH4(+) + uracil  (intracellular)
   Genes: PAM18_0437

36. 5-Methylcytosine aminohydrolase (MNXR9867_i), EC 3.5.4.1
   H(+) + H2O + 5-methylcytosine <=> NH4(+) + thymine  (intracellular)
   Genes: PAM18_0437

37. UTP:L-glutamine amido-ligase (ADP-forming) (MNXR32700_i), EC 6.3.4.2
   2 H(+) + CTP(3-) + ADP + L-glutamate + phosphate <=> UTP (3-) + H2O + ATP + L-glutamine zwitterion  (intracellular)
   Genes: PAM18_1309

38. hydrogen-carbonate:L-glutamine amido-ligase (ADP-forming, carbamate-phosphorylating) (MNXR33037_i), EC 6.3.5.5
   H2O + 2 ATP + L-glutamine zwitterion + bicarbonate <=> 2 H(+) + carbamoyl phosphate(2-) + 2 ADP + L-glutamate + phosphate  (intracellular)
   Genes: PAM18_4864 or PAM18_4866

39. carbamoyl-phosphate:L-aspartate carbamoyltransferase (MNXR856_i), EC 2.1.3.2
   H(+) + N-carbamoyl-L-aspartate(2-) + phosphate <=> carbamoyl phosphate(2-) + L-aspartate(1-)  (intracellular)
   Genes: PAM18_0402

40. (S)-dihydroorotate:fumarate oxidoreductase (MNXR9364_i), EC 1.3.98.1
   orotate + succinate(2-) <=> (S)-dihydroorotate + fumarate(2-)  (intracellular)
   Genes: PAM18_1910

41. (S)-dihydroorotate amidohydrolase (MNXR1576_i), EC 3.5.2.3
   H2O + (S)-dihydroorotate <=> H(+) + N-carbamoyl-L-aspartate(2-)  (intracellular)
   Genes: PAM18_0401 or PAM18_1459 or PAM18_5663

42. (S)-dihydroorotate:quinone oxidoreductase (MNXR59294_i), EC 1.3.5.2
   orotate + a quinol <=> a quinone + (S)-dihydroorotate  (intracellular)
   Genes: PAM18_1910

43. (S)-dihydroorotate:NAD+ oxidoreductase (MNXR5700_i), EC 1.3.1.14, 1.3.3.2, 1.3.99.11
   H(+) + NADH(2-) + orotate <=> (S)-dihydroorotate + NAD(+)  (intracellular)
   Genes: PAM18_1910

44. 5,6-Dihydrouracil amidohydrolase (MNXR1580_i), EC 3.5.2.2
   H2O + 5,6-dihydrouracil <=> H(+) + N-carbamoyl-beta-alaninate  (intracellular)
   Genes: PAM18_0441

45. ATP:CDP phosphotransferase (MNXR55760_i), EC 2.7.4.3, 2.7.4.6
   H(+) + CDP + ATP <=> CTP(3-) + ADP  (intracellular)
   Genes: PAM18_1131

46. ATP:CMP phosphotransferase (MNXR55182_i), EC 2.7.4.14, 2.7.4.25, 2.7.4.3
   CDP + ADP <=> ATP + CMP  (intracellular)
   Genes: PAM18_1809

47. Cytidine-5'-monophosphate phosphohydrolase (MNXR3877_i), EC 3.1.3.1, 3.1.3.2, 3.1.3.5
   H2O + CMP <=> cytidine + phosphate  (intracellular)
   Genes: PAM18_1321

48. 5,6-Dihydrothymine amidohydrolase (MNXR55230_i), EC 3.5.2.2
   H2O + 5,6-dihydrothymine <=> H(+) + 3-ureido-isobutyrate  (intracellular)
   Genes: PAM18_0441